One subsystem of Sporosarcina_sp_MAG_02_testmultiplegenomes (TheMEMOLab/SalmonMicrobialGenomeAtlas_SMGA), a genome-scale metabolic model of an organism or community that the file does not name: 11 reactions and 10 genes.

1. acyl-carrier protein synthase, EC 2.7.8.7
   apoprotein + CoA → acyl carrier protein + H+ + adenosine 3,5-bismonophosphate(4-)  (cytosol)
   Genes: Sporosarcina_sp._MAG_02__testmultiplegenomes.RAST.CDS.1820

2. 3-methyl-2-oxobutanoate hydroxymethyltransferase, EC 2.1.2.11
   3-methyl-2-oxobutanoate + H2O + 5,10-Methylenetetrahydrofolate → 2-Dehydropantoate + 5,6,7,8-Tetrahydrofolate  (cytosol)
   Genes: Sporosarcina_sp._MAG_02__testmultiplegenomes.RAST.CDS.397 or Sporosarcina_sp._MAG_02__testmultiplegenomes.RAST.CDS.1904

3. 2 dehydropantoate 2 reductase
   2-Dehydropantoate + H+ + NADPH ⇌ NADP+ + (R)-Pantoate  (cytosol)
   Genes: Sporosarcina_sp._MAG_02__testmultiplegenomes.RAST.CDS.2598 or Sporosarcina_sp._MAG_02__testmultiplegenomes.RAST.CDS.2794

4. pantothenate synthase, EC 6.3.2.1
   beta-alanine + ATP + (R)-Pantoate → AMP + H+ + (R)-Pantothenate + Diphosphate  (cytosol)
   Genes: Sporosarcina_sp._MAG_02__testmultiplegenomes.RAST.CDS.396

5. Pantothenate Kinase, EC 2.7.1.33
   ATP + (R)-Pantothenate → D-4-Phosphopantothenate + ADP + H+  (cytosol)
   Genes: Sporosarcina_sp._MAG_02__testmultiplegenomes.RAST.CDS.1511

6. Phosphopantothenate-Cysteine Ligase, EC 6.3.2, 6.3.2.5
   D-4-Phosphopantothenate + ATP + L-cysteine → N-((R)-4-Phosphopantothenoyl)-L-cysteine + AMP + H+ + Diphosphate  (cytosol)
   Genes: Sporosarcina_sp._MAG_02__testmultiplegenomes.RAST.CDS.2835

7. Phosphopantothenoylcysteine Decarboxylase, EC 4.1.1.36
   N-((R)-4-Phosphopantothenoyl)-L-cysteine + H+ → CO2 + Pantetheine 4-phosphate  (cytosol)
   Genes: Sporosarcina_sp._MAG_02__testmultiplegenomes.RAST.CDS.2835

8. Phosphopantetheine Adenylyltransferase (Ec 2.7.7.3)
   ATP + H+ + Pantetheine 4-phosphate → Dephospho-CoA + Diphosphate  (cytosol)
   Genes: Sporosarcina_sp._MAG_02__testmultiplegenomes.RAST.CDS.298

9. Dephospho Coenzyme A Kinase, EC 2.7.1.24
   ATP + Dephospho-CoA → ADP + CoA + H+  (cytosol)
   Genes: Sporosarcina_sp._MAG_02__testmultiplegenomes.RAST.CDS.87

10. ATP:Pantothenate 4-Phosphotransferase
   ATP + pantetheine ⇌ ADP + H+ + Pantetheine 4-phosphate  (cytosol)
   Genes: Sporosarcina_sp._MAG_02__testmultiplegenomes.RAST.CDS.1511

11. (R)-4-Phosphopantothenate:L-Cysteine Ligase Ec:6.3.2.5
   D-4-Phosphopantothenate + CTP + L-cysteine → N-((R)-4-Phosphopantothenoyl)-L-cysteine + CMP + H+ + Diphosphate  (cytosol)
   Genes: Sporosarcina_sp._MAG_02__testmultiplegenomes.RAST.CDS.2835

Genes: Sporosarcina_sp._MAG_02__testmultiplegenomes.RAST.CDS.1820, Sporosarcina_sp._MAG_02__testmultiplegenomes.RAST.CDS.87, Sporosarcina_sp._MAG_02__testmultiplegenomes.RAST.CDS.2598, Sporosarcina_sp._MAG_02__testmultiplegenomes.RAST.CDS.2794, Sporosarcina_sp._MAG_02__testmultiplegenomes.RAST.CDS.397, Sporosarcina_sp._MAG_02__testmultiplegenomes.RAST.CDS.1904, Sporosarcina_sp._MAG_02__testmultiplegenomes.RAST.CDS.396, Sporosarcina_sp._MAG_02__testmultiplegenomes.RAST.CDS.1511, Sporosarcina_sp._MAG_02__testmultiplegenomes.RAST.CDS.2835, Sporosarcina_sp._MAG_02__testmultiplegenomes.RAST.CDS.298

Subsystem: CoA synthesis